# Metabolic pathways - Hydrogenophaga sp. PBC (part 4 of 8)
KEGG pathway hyb01100
Organism: Hydrogenophaga sp. PBC (Prokaryotes > Bacteria > Betaproteobacteria > Hydrogenophaga)
Genes are placed on KEGG's reference pathway by orthology. The organism may not use every step.

[KDO2-lipid A biosynthesis, Raetz pathway, LpxL-LpxM type (module M00060, partly present)]
(10) Lauroyl-KDO2-lipid IV(A) <=> KDO2-lipid A. Reaction R05075. No gene is listed for this step.

[Methionine biosynthesis, aspartate => homoserine => methionine (module M00017, partly present)]
(1) L-Aspartate <=> 4-Phospho-L-aspartate. Reaction R00480 (Q5W_07390), as in step 1 of module M00016.
(2) 4-Phospho-L-aspartate <=> L-Aspartate 4-semialdehyde. Reaction R02291 (Q5W_14860), as in step 2 of module M00016.
(3) L-Aspartate 4-semialdehyde <=> L-Homoserine. Reaction R01773 (Q5W_08670), as in step 3 of module M00018. Alternatively: Reaction R01775 (Q5W_08670), as in step 3 of module M00018.
(4) L-Homoserine <=> O-Succinyl-L-homoserine. Succinyl-CoA + L-Homoserine <=> CoA + O-Succinyl-L-homoserine (R01777, EC 2.3.1.46). Catalysed by homoserine O-acetyltransferase/O-succinyltransferase: Q5W_23150.
(5) O-Succinyl-L-homoserine <=> L-Cystathionine. Reaction R03260. No gene is listed for this step.
(6) From the product of step 3: L-Homoserine <=> O-Phospho-L-homoserine. Reaction R01771 (Q5W_05160), as in step 4 of module M00018.
(7) O-Phospho-L-homoserine <=> L-Cystathionine. Reaction R13363. No gene is listed for this step.
(8) L-Cystathionine <=> L-Homocysteine. L-Cystathionine + H2O <=> L-Homocysteine + Ammonia + Pyruvate (R01286, EC 4.4.1.13). Catalysed by cysteine-S-conjugate beta-lyase: Q5W_11695.
(9) L-Homocysteine <=> L-Methionine. 5-Methyltetrahydrofolate + L-Homocysteine <=> Tetrahydrofolate + L-Methionine (R00946, EC 2.1.1.13). Catalysed by 5-methyltetrahydrofolate--homocysteine methyltransferase: Q5W_22095. Alternatively: 5-Methyltetrahydropteroyltri-L-glutamate + L-Homocysteine <=> Tetrahydropteroyltri-L-glutamate + L-Methionine (R04405, EC 2.1.1.14). Catalysed by 5-methyltetrahydropteroyltriglutamate--homocysteine methyltransferase: Q5W_01405.

[Photorespiration (module M00532, partly present)]
(1) D-Ribulose 1,5-bisphosphate <=> 2-Phosphoglycolate + 3-Phospho-D-glycerate. Reaction R03140. No gene is listed for this step.
(2) 2-Phosphoglycolate <=> Glycolate. 2-Phosphoglycolate + H2O <=> Glycolate + Orthophosphate (R01334, EC 3.1.3.18). Catalysed by phosphoglycolate phosphatase: Q5W_15040, Q5W_21035.
(3) Glycolate + Oxygen <=> Glyoxylate + Hydrogen peroxide (R00475, EC 1.1.3.15). Catalysed by glycolate dehydrogenase FAD-linked subunit: Q5W_18700; glycolate dehydrogenase FAD-binding subunit: Q5W_21785; glycolate dehydrogenase iron-sulfur subunit: Q5W_21780.
(4) Hydrogen peroxide => Oxygen. 2 Hydrogen peroxide <=> Oxygen + 2 H2O (R00009, EC 1.11.1.6). Catalysed by catalase: Q5W_11480.
(5) From the product of step 3: Glyoxylate + L-Glutamate <=> 2-Oxoglutarate + Glycine. Glycine + 2-Oxoglutarate <=> Glyoxylate + L-Glutamate (R00372, EC 2.6.1.44, 2.6.1.-). Catalysed by alanine-glyoxylate transaminase / serine-glyoxylate transaminase / serine-pyruvate transaminase: Q5W_07110; 2-aminoadipate transaminase: Q5W_13400, Q5W_20430.
  Alternative to step 5: Glyoxylate <=> Glycine. L-Alanine + Glyoxylate <=> Pyruvate + Glycine (R00369, EC 2.6.1.44, 2.6.1.-). Catalysed by alanine-glyoxylate transaminase / serine-glyoxylate transaminase / serine-pyruvate transaminase: Q5W_07110; 2-aminoadipate transaminase: Q5W_13400, Q5W_20430.
(6) Glycine <=> L-Serine. 5,10-Methylenetetrahydrofolate + Glycine + H2O <=> Tetrahydrofolate + L-Serine (R00945, EC 2.1.2.1). Catalysed by glycine hydroxymethyltransferase: glyA (Q5W_07325).
(7) L-Serine + Glyoxylate <=> Hydroxypyruvate + Glycine (R00588, EC 2.6.1.45). Catalysed by alanine-glyoxylate transaminase / serine-glyoxylate transaminase / serine-pyruvate transaminase: Q5W_07110.
(8) Hydroxypyruvate <=> D-Glycerate. D-Glycerate + NAD+ <=> Hydroxypyruvate + NADH + H+ (R01388, EC 1.1.1.81). Catalysed by glyoxylate/hydroxypyruvate/2-ketogluconate reductase: Q5W_08460; glyoxylate/hydroxypyruvate reductase: Q5W_00180. Alternatively: D-Glycerate + NADP+ <=> Hydroxypyruvate + NADPH + H+ (R01392, EC 1.1.1.79, 1.1.1.81). Catalysed by glyoxylate/hydroxypyruvate/2-ketogluconate reductase: Q5W_08460; glyoxylate/hydroxypyruvate reductase: Q5W_00180.
(9) D-Glycerate <=> 3-Phospho-D-glycerate. Reaction R01514. No gene is listed for this step.
(10) From the product of step 7: Glycine <=> Ammonia. Reaction R01221 (Q5W_06870, Q5W_11820, Q5W_11905, gcvT, Q5W_06875, Q5W_12445), as in step 4 of module M00621.

[Pimeloyl-ACP biosynthesis, BioC-BioH pathway, malonyl-ACP => pimeloyl-ACP (module M00572, partly present)]
(1) Malonyl-[acyl-carrier protein] <=> Malonyl-[acp] methyl ester. S-Adenosyl-L-methionine + Malonyl-[acyl-carrier protein] <=> S-Adenosyl-L-homocysteine + Malonyl-[acp] methyl ester (R09543, EC 2.1.1.197). Catalysed by malonyl-CoA O-methyltransferase: Q5W_15900.
(2) Malonyl-[acp] methyl ester <=> 3-Ketoglutaryl-[acp] methyl ester. Malonyl-[acp] methyl ester + Malonyl-[acyl-carrier protein] <=> 3-Ketoglutaryl-[acp] methyl ester + CO2 + Acyl-carrier protein (R10115, EC 2.3.1.179, 2.3.1.41). Catalysed by 3-oxoacyl-[acyl-carrier-protein] synthase I: Q5W_08390; 3-oxoacyl-[acyl-carrier-protein] synthase II: Q5W_08335, Q5W_14965.
(3) 3-Ketoglutaryl-[acp] methyl ester <=> 3-Hydroxyglutaryl-[acp] methyl ester. 3-Ketoglutaryl-[acp] methyl ester + NADPH + H+ <=> 3-Hydroxyglutaryl-[acp] methyl ester + NADP+ (R10116, EC 1.1.1.100). Catalysed by 3-oxoacyl-[acyl-carrier protein] reductase: Q5W_03365, Q5W_05685, Q5W_06045, fabG, Q5W_08405, Q5W_11625, Q5W_19790, Q5W_19825.
(4) 3-Hydroxyglutaryl-[acp] methyl ester <=> Enoylglutaryl-[acp] methyl ester. 3-Hydroxyglutaryl-[acp] methyl ester <=> Enoylglutaryl-[acp] methyl ester + H2O (R10117, EC 4.2.1.59). Catalysed by 3-hydroxyacyl-[acyl-carrier-protein] dehydratase: Q5W_08355, Q5W_12000.
(5) Enoylglutaryl-[acp] methyl ester <=> Glutaryl-[acp] methyl ester. Enoylglutaryl-[acp] methyl ester + NADPH + H+ <=> Glutaryl-[acp] methyl ester + NADP+ (R10118, EC 1.3.1.10). Catalysed by enoyl-[acyl-carrier protein] reductase I: Q5W_23250.
(6) Glutaryl-[acp] methyl ester <=> 3-Ketopimeloyl-[acp] methyl ester. Glutaryl-[acp] methyl ester + Malonyl-[acyl-carrier protein] <=> 3-Ketopimeloyl-[acp] methyl ester + CO2 + Acyl-carrier protein (R10119, EC 2.3.1.179, 2.3.1.41). Catalysed by 3-oxoacyl-[acyl-carrier-protein] synthase I: Q5W_08390; 3-oxoacyl-[acyl-carrier-protein] synthase II: Q5W_08335, Q5W_14965.
(7) 3-Ketopimeloyl-[acp] methyl ester <=> 3-Hydroxypimeloyl-[acp] methyl ester. 3-Ketopimeloyl-[acp] methyl ester + NADPH + H+ <=> 3-Hydroxypimeloyl-[acp] methyl ester + NADP+ (R10120, EC 1.1.1.100). Catalysed by 3-oxoacyl-[acyl-carrier protein] reductase: Q5W_03365, Q5W_05685, Q5W_06045, fabG, Q5W_08405, Q5W_11625, Q5W_19790, Q5W_19825.
(8) 3-Hydroxypimeloyl-[acp] methyl ester <=> Enoylpimeloyl-[acp] methyl ester. 3-Hydroxypimeloyl-[acp] methyl ester <=> Enoylpimeloyl-[acp] methyl ester + H2O (R10121, EC 4.2.1.59). Catalysed by 3-hydroxyacyl-[acyl-carrier-protein] dehydratase: Q5W_08355, Q5W_12000.
(9) Enoylpimeloyl-[acp] methyl ester <=> Pimeloyl-[acyl-carrier protein] methyl ester. Enoylpimeloyl-[acp] methyl ester + NADPH + H+ <=> Pimeloyl-[acyl-carrier protein] methyl ester + NADP+ (R10122, EC 1.3.1.10). Catalysed by enoyl-[acyl-carrier protein] reductase I: Q5W_23250.
(10) Pimeloyl-[acyl-carrier protein] methyl ester <=> Pimeloyl-[acyl-carrier protein]. Reaction R09725. No gene is listed for this step.

[C5 isoprenoid biosynthesis, non-mevalonate pathway (module M00096, partly present)]
(1) D-Glyceraldehyde 3-phosphate + Pyruvate <=> 1-Deoxy-D-xylulose 5-phosphate. Pyruvate + D-Glyceraldehyde 3-phosphate <=> 1-Deoxy-D-xylulose 5-phosphate + CO2 (R05636, EC 2.2.1.7). Catalysed by 1-deoxy-D-xylulose-5-phosphate synthase: Q5W_05215.
(2) 1-Deoxy-D-xylulose 5-phosphate <=> 2-C-Methyl-D-erythritol 4-phosphate. 2-C-Methyl-D-erythritol 4-phosphate + NADP+ <=> 1-Deoxy-D-xylulose 5-phosphate + NADPH + H+ (R05688, EC 1.1.1.267). Catalysed by 1-deoxy-D-xylulose-5-phosphate reductoisomerase: Q5W_12025.
(3) 2-C-Methyl-D-erythritol 4-phosphate <=> 4-(Cytidine 5'-diphospho)-2-C-methyl-D-erythritol. 2-C-Methyl-D-erythritol 4-phosphate + CTP <=> 4-(Cytidine 5'-diphospho)-2-C-methyl-D-erythritol + Diphosphate (R05633, EC 2.7.7.60). Catalysed by 2-C-methyl-D-erythritol 4-phosphate cytidylyltransferase: Q5W_12145.
(4) 4-(Cytidine 5'-diphospho)-2-C-methyl-D-erythritol <=> 2-Phospho-4-(cytidine 5'-diphospho)-2-C-methyl-D-erythritol. 4-(Cytidine 5'-diphospho)-2-C-methyl-D-erythritol + ATP <=> 2-Phospho-4-(cytidine 5'-diphospho)-2-C-methyl-D-erythritol + ADP (R05634, EC 2.7.1.148). Catalysed by 4-diphosphocytidyl-2-C-methyl-D-erythritol kinase: Q5W_15535.
(5) 2-Phospho-4-(cytidine 5'-diphospho)-2-C-methyl-D-erythritol <=> 2-C-Methyl-D-erythritol 2,4-cyclodiphosphate. 2-Phospho-4-(cytidine 5'-diphospho)-2-C-methyl-D-erythritol <=> 2-C-Methyl-D-erythritol 2,4-cyclodiphosphate + CMP (R05637, EC 4.6.1.12). Catalysed by 2-C-methyl-D-erythritol 2,4-cyclodiphosphate synthase: Q5W_12140.
(6) 2-C-Methyl-D-erythritol 2,4-cyclodiphosphate <=> 1-Hydroxy-2-methyl-2-butenyl 4-diphosphate. 2-C-Methyl-D-erythritol 2,4-cyclodiphosphate + 2 Reduced ferredoxin <=> 1-Hydroxy-2-methyl-2-butenyl 4-diphosphate + H2O + 2 Oxidized ferredoxin (R08689, EC 1.17.7.1). Catalysed by (E)-4-hydroxy-3-methylbut-2-enyl-diphosphate synthase: Q5W_11760. Alternatively: 1-Hydroxy-2-methyl-2-butenyl 4-diphosphate + H2O + Oxidized flavodoxin <=> 2-C-Methyl-D-erythritol 2,4-cyclodiphosphate + Reduced flavodoxin (R10859, EC 1.17.7.3). Catalysed by (E)-4-hydroxy-3-methylbut-2-enyl-diphosphate synthase: Q5W_11760.
(7) 1-Hydroxy-2-methyl-2-butenyl 4-diphosphate <=> Isopentenyl diphosphate. 1-Hydroxy-2-methyl-2-butenyl 4-diphosphate + 2 Reduced ferredoxin + 2 H+ <=> Isopentenyl diphosphate + 2 Oxidized ferredoxin + H2O (R05884, EC 1.17.7.4). Catalysed by 4-hydroxy-3-methylbut-2-en-1-yl diphosphate reductase: Q5W_02855.
(8) Isopentenyl diphosphate <=> Dimethylallyl diphosphate. Reaction R01123. No gene is listed for this step.

[Lysine degradation, bacteria, L-lysine => glutarate => succinate/acetyl-CoA (module M00957, partly present)]
(1) L-Lysine <=> 5-Aminopentanamide. L-Lysine + Oxygen <=> 5-Aminopentanamide + CO2 + H2O (R00449, EC 1.13.12.2). Catalysed by lysine 2-monooxygenase: Q5W_21180.
(2) 5-Aminopentanamide <=> 5-Aminopentanoate. 5-Aminopentanamide + H2O <=> 5-Aminopentanoate + Ammonia (R02273, EC 3.5.1.30). Catalysed by 5-aminopentanamidase: Q5W_21185.
(3) 5-Aminopentanoate <=> 5-Oxopentanoate. Reaction R02274. No gene is listed for this step.
(4) 5-Oxopentanoate <=> Glutarate. 5-Oxopentanoate + NAD+ + H2O <=> Glutarate + NADH + H+ (R02401, EC 1.2.1.20). Catalysed by succinate-semialdehyde dehydrogenase / glutarate-semialdehyde dehydrogenase: gabD (Q5W_07075), Q5W_22615.
(5) Glutarate + 2-Oxoglutarate <=> (S)-2-Hydroxyglutarate + Succinate. Reaction R12216. No gene is listed for this step.
(6) (S)-2-Hydroxyglutarate <=> 2-Oxoglutarate. Reaction R12217. No gene is listed for this step.
(7) From the product of step 4: Glutarate <=> Glutaryl-CoA. Glutarate + Succinyl-CoA <=> Glutaryl-CoA + Succinate (R13035, EC 2.8.3.-). Catalysed by glutaryl-CoA transferase: Q5W_24855.
(8) Glutaryl-CoA <=> Crotonoyl-CoA. Glutaryl-CoA + Electron-transferring flavoprotein <=> Crotonoyl-CoA + Reduced electron-transferring flavoprotein + CO2 (R02488, EC 1.3.8.6). Catalysed by glutaryl-CoA dehydrogenase: Q5W_04005.
(9) Crotonoyl-CoA <=> (S)-3-Hydroxybutanoyl-CoA. Reaction R03026 (Q5W_16240, Q5W_20105, Q5W_07090, Q5W_11620), as in step 26 of module M00087.
(10) (S)-3-Hydroxybutanoyl-CoA <=> Acetoacetyl-CoA. Reaction R01975 (Q5W_11620, Q5W_09380, Q5W_17070), as in step 27 of module M00087.
(11) Acetoacetyl-CoA <=> Acetyl-CoA. Reaction R00238 (Q5W_00080, Q5W_06075, Q5W_09385, Q5W_11615, Q5W_13260, Q5W_19510, Q5W_20115, Q5W_17065), as in step 28 of module M00087.

[Phenylacetate degradation, phenylaxetate => acetyl-CoA/succinyl-CoA (module M00878, partly present)]
(1) Phenylacetic acid <=> Phenylacetyl-CoA. ATP + Phenylacetic acid + CoA <=> AMP + Diphosphate + Phenylacetyl-CoA (R02539, EC 6.2.1.30). Catalysed by phenylacetate-CoA ligase: Q5W_16225.
(2) Phenylacetyl-CoA <=> 2-(1,2-Epoxy-1,2-dihydrophenyl)acetyl-CoA. Phenylacetyl-CoA + Oxygen + NADPH + H+ <=> 2-(1,2-Epoxy-1,2-dihydrophenyl)acetyl-CoA + H2O + NADP+ (R09838, EC 1.14.13.149). Catalysed by ring-1,2-phenylacetyl-CoA epoxidase subunit PaaA: Q5W_00340; ring-1,2-phenylacetyl-CoA epoxidase subunit PaaB: Q5W_00335; ring-1,2-phenylacetyl-CoA epoxidase subunit PaaC: Q5W_00330; ring-1,2-phenylacetyl-CoA epoxidase subunit PaaD: Q5W_00325; ring-1,2-phenylacetyl-CoA epoxidase subunit PaaE: Q5W_00320.
(3) 2-(1,2-Epoxy-1,2-dihydrophenyl)acetyl-CoA <=> 2-Oxepin-2(3H)-ylideneacetyl-CoA (R09837, EC 5.3.3.18). Catalysed by 2-(1,2-epoxy-1,2-dihydrophenyl)acetyl-CoA isomerase: Q5W_03400, Q5W_16235, Q5W_19770, Q5W_19980, Q5W_20135.
(4) 2-Oxepin-2(3H)-ylideneacetyl-CoA <=> 3-Oxo-5,6-dehydrosuberyl-CoA semialdehyde. Reaction R09836. No gene is listed for this step.
(5) 3-Oxo-5,6-dehydrosuberyl-CoA semialdehyde <=> 3-Oxo-5,6-dehydrosuberyl-CoA. Reaction R09820. No gene is listed for this step.
(6) 3-Oxo-5,6-dehydrosuberyl-CoA <=> 5-Carboxy-2-pentenoyl-CoA. 3-Oxo-5,6-dehydrosuberyl-CoA + CoA <=> 5-Carboxy-2-pentenoyl-CoA + Acetyl-CoA (R09839, EC 2.3.1.223). Catalysed by 2-(1,2-epoxy-1,2-dihydrophenyl)acetyl-CoA isomerase: Q5W_03400, Q5W_16235, Q5W_19770, Q5W_19980, Q5W_20135.
(7) 5-Carboxy-2-pentenoyl-CoA <=> (3S)-3-Hydroxyadipyl-CoA. 5-Carboxy-2-pentenoyl-CoA + H2O <=> (3S)-3-Hydroxyadipyl-CoA (R06942, EC 4.2.1.17). Catalysed by enoyl-CoA hydratase: Q5W_16240, Q5W_20105; 3-hydroxyacyl-CoA dehydrogenase / enoyl-CoA hydratase / 3-hydroxybutyryl-CoA epimerase: Q5W_11620.
(8) (3S)-3-Hydroxyadipyl-CoA <=> 3-Oxoadipyl-CoA. (3S)-3-Hydroxyadipyl-CoA + NAD+ <=> 3-Oxoadipyl-CoA + NADH + H+ (R06941, EC 1.1.1.157, 1.1.1.35). Catalysed by 3-hydroxybutyryl-CoA dehydrogenase: Q5W_11270, Q5W_17275, Q5W_20100; 3-hydroxyacyl-CoA dehydrogenase / enoyl-CoA hydratase / 3-hydroxybutyryl-CoA epimerase: Q5W_11620.
(9) 3-Oxoadipyl-CoA <=> Succinyl-CoA. Succinyl-CoA + Acetyl-CoA <=> CoA + 3-Oxoadipyl-CoA (R00829, EC 2.3.1.16). Catalysed by acetyl-CoA acyltransferase: Q5W_17065.

[NAD biosynthesis, tryptophan => quinolinate => NAD (module M00912, partly present)]
(1) L-Tryptophan <=> L-Formylkynurenine. L-Tryptophan + Oxygen <=> L-Formylkynurenine (R00678, EC 1.13.11.11). Catalysed by tryptophan 2,3-dioxygenase: Q5W_14505.
(2) L-Formylkynurenine <=> L-Kynurenine. L-Formylkynurenine + H2O <=> Formate + L-Kynurenine (R01959, EC 3.5.1.9). Catalysed by arylformamidase: Q5W_05085; arylformamidase: Q5W_14495.
(3) L-Kynurenine <=> 3-Hydroxy-L-kynurenine. Reaction R01960. No gene is listed for this step.
(4) 3-Hydroxy-L-kynurenine <=> 3-Hydroxyanthranilate. 3-Hydroxy-L-kynurenine + H2O <=> 3-Hydroxyanthranilate + L-Alanine (R02668, EC 3.7.1.3). Catalysed by kynureninase: Q5W_14500.
(5) 3-Hydroxyanthranilate <=> 2-Amino-3-carboxymuconate semialdehyde. Reaction R02665. No gene is listed for this step.
(6) 2-Amino-3-carboxymuconate semialdehyde <=> Quinolinate. Quinolinate + H2O <=> 2-Amino-3-carboxymuconate semialdehyde (R04293). Non-enzymatic.
(7) Quinolinate <=> Nicotinate D-ribonucleotide. Reaction R03348 (Q5W_16460), as in step 3 of module M00115.
(8) Nicotinate D-ribonucleotide <=> Deamino-NAD+. Reaction R03005 (Q5W_11025, Q5W_12555), as in step 4 of module M00115.
(9) Deamino-NAD+ <=> NAD+. Reaction R00189 (Q5W_03265), as in step 5 of module M00115. Alternatively: Reaction R00257 (Q5W_12950), as in step 5 of module M00115.

[Shikimate pathway, phosphoenolpyruvate + erythrose-4P => chorismate (module M00022, partly present)]
(1) Phosphoenolpyruvate + D-Erythrose 4-phosphate <=> 2-Dehydro-3-deoxy-D-arabino-heptonate 7-phosphate. Phosphoenolpyruvate + D-Erythrose 4-phosphate + H2O <=> 2-Dehydro-3-deoxy-D-arabino-heptonate 7-phosphate + Orthophosphate (R01826, EC 2.5.1.54). Catalysed by 3-deoxy-7-phosphoheptulonate synthase: Q5W_02720.
(2) 2-Dehydro-3-deoxy-D-arabino-heptonate 7-phosphate <=> 3-Dehydroquinate. 2-Dehydro-3-deoxy-D-arabino-heptonate 7-phosphate <=> 3-Dehydroquinate + Orthophosphate (R03083, EC 4.2.3.4). Catalysed by 3-dehydroquinate synthase: Q5W_02195.
(3) 3-Dehydroquinate <=> 3-Dehydroshikimate. 3-Dehydroquinate <=> 3-Dehydroshikimate + H2O (R03084, EC 4.2.1.10). Catalysed by 3-dehydroquinate dehydratase II: Q5W_01325, Q5W_06815.
(4) 3-Dehydroshikimate <=> Shikimate. Shikimate + NADP+ <=> 3-Dehydroshikimate + NADPH + H+ (R02413, EC 1.1.1.25). Catalysed by shikimate dehydrogenase: Q5W_06820.
(5) Shikimate <=> Shikimate 3-phosphate. Reaction R02412. No gene is listed for this step.
(6) Shikimate 3-phosphate <=> 5-O-(1-Carboxyvinyl)-3-phosphoshikimate. Phosphoenolpyruvate + Shikimate 3-phosphate <=> Orthophosphate + 5-O-(1-Carboxyvinyl)-3-phosphoshikimate (R03460, EC 2.5.1.19). Catalysed by 3-phosphoshikimate 1-carboxyvinyltransferase: Q5W_06470.
(7) 5-O-(1-Carboxyvinyl)-3-phosphoshikimate <=> Chorismate. 5-O-(1-Carboxyvinyl)-3-phosphoshikimate <=> Chorismate + Orthophosphate (R01714, EC 4.2.3.5). Catalysed by chorismate synthase: Q5W_06800.

[De novo pyrimidine biosynthesis, glutamine (+ PRPP) => UMP (module M00051, partly present)]
(1) L-Glutamine <=> Carbamoyl phosphate. 2 ATP + L-Glutamine + HCO3- + H2O <=> 2 ADP + Orthophosphate + L-Glutamate + Carbamoyl phosphate (R00575, EC 6.3.5.5). Catalysed by carbamoyl-phosphate synthase large subunit: Q5W_11965; carbamoyl-phosphate synthase small subunit: Q5W_11975.
(2) Carbamoyl phosphate <=> N-Carbamoyl-L-aspartate. Carbamoyl phosphate + L-Aspartate <=> Orthophosphate + N-Carbamoyl-L-aspartate (R01397, EC 2.1.3.2). Catalysed by aspartate carbamoyltransferase catalytic subunit: Q5W_16055.
(3) N-Carbamoyl-L-aspartate <=> (S)-Dihydroorotate. (S)-Dihydroorotate + H2O <=> N-Carbamoyl-L-aspartate (R01993, EC 3.5.2.3). Catalysed by dihydroorotase: Q5W_16045, Q5W_16775.
(4) (S)-Dihydroorotate <=> Orotate. (S)-Dihydroorotate + Quinone <=> Orotate + Hydroquinone (R01868, EC 1.3.5.2). Catalysed by dihydroorotate dehydrogenase: Q5W_07790.
(5) Orotate + 5-Phospho-alpha-D-ribose 1-diphosphate <=> Orotidine 5'-phosphate. Orotidine 5'-phosphate + Diphosphate <=> Orotate + 5-Phospho-alpha-D-ribose 1-diphosphate (R01870, EC 2.4.2.10). Catalysed by orotate phosphoribosyltransferase: Q5W_21600.
(6) Orotidine 5'-phosphate <=> UMP. Orotidine 5'-phosphate <=> UMP + CO2 (R00965, EC 4.1.1.23). Catalysed by orotidine-5'-phosphate decarboxylase: Q5W_19020.

[Leucine degradation, leucine => acetoacetate + acetyl-CoA (module M00036, partly present)]
(1) L-Leucine <=> 4-Methyl-2-oxopentanoate. L-Leucine + 2-Oxoglutarate <=> 4-Methyl-2-oxopentanoate + L-Glutamate (R01090, EC 2.6.1.42). Catalysed by branched-chain amino acid aminotransferase: Q5W_21390.
(2) 4-Methyl-2-oxopentanoate + Enzyme N6-(lipoyl)lysine => [Dihydrolipoyllysine-residue (2-methylpropanoyl)transferase] S-(3-methylbutanoyl)dihydrolipoyllysine. Reaction R07601 then R07602. No gene is listed for this step.
(3) [Dihydrolipoyllysine-residue (2-methylpropanoyl)transferase] S-(3-methylbutanoyl)dihydrolipoyllysine <=> 3-Methylbutanoyl-CoA + Enzyme N6-(dihydrolipoyl)lysine. Reaction R04097. No gene is listed for this step.
(4) Enzyme N6-(dihydrolipoyl)lysine <=> Enzyme N6-(lipoyl)lysine. Reaction R07618 (Q5W_11820, Q5W_11905), as in step 6 of module M00009.
(5) From the product of step 3: 3-Methylbutanoyl-CoA <=> 3-Methylcrotonyl-CoA. 3-Methylbutanoyl-CoA + FAD <=> 3-Methylcrotonyl-CoA + FADH2 (R04095, EC 1.3.8.4, 1.3.8.7). Catalysed by acyl-CoA dehydrogenase: Q5W_00160, Q5W_11290, Q5W_16935, Q5W_17700, Q5W_19995; isovaleryl-CoA dehydrogenase: Q5W_00070.
(6) 3-Methylcrotonyl-CoA <=> 3-Methylglutaconyl-CoA. ATP + 3-Methylcrotonyl-CoA + HCO3- <=> ADP + Orthophosphate + 3-Methylglutaconyl-CoA (R04138, EC 6.4.1.4). Catalysed by 3-methylcrotonyl-CoA carboxylase alpha subunit: Q5W_00175; 3-methylcrotonyl-CoA carboxylase beta subunit: Q5W_00140.
(7) 3-Methylglutaconyl-CoA <=> (S)-3-Hydroxy-3-methylglutaryl-CoA. (S)-3-Hydroxy-3-methylglutaryl-CoA <=> 3-Methylglutaconyl-CoA + H2O (R02085, EC 4.2.1.18). Catalysed by methylglutaconyl-CoA hydratase: Q5W_00165.
(8) (S)-3-Hydroxy-3-methylglutaryl-CoA <=> Acetoacetate. (S)-3-Hydroxy-3-methylglutaryl-CoA <=> Acetyl-CoA + Acetoacetate (R01360, EC 4.1.3.4). Catalysed by hydroxymethylglutaryl-CoA lyase: Q5W_00185, Q5W_13815.

[Ubiquinone biosynthesis, prokaryotes, chorismate (+ polyprenyl-PP) => ubiquinol (module M00117, partly present)]
(1) Chorismate <=> 4-Hydroxybenzoate. 4-Hydroxybenzoate + Pyruvate <=> Chorismate (R01302, EC 4.1.3.40). Catalysed by chorismate lyase / 3-hydroxybenzoate synthase: Q5W_08420.
(2) 4-Hydroxybenzoate + all-trans-Polyprenyl diphosphate <=> 4-Hydroxy-3-polyprenylbenzoate. all-trans-Polyprenyl diphosphate + 4-Hydroxybenzoate <=> 4-Hydroxy-3-polyprenylbenzoate + Diphosphate (R05000, EC 2.5.1.39). Catalysed by 4-hydroxybenzoate polyprenyltransferase: Q5W_18480.
(3) 4-Hydroxy-3-polyprenylbenzoate <=> 2-Polyprenylphenol. Reaction R04985. No gene is listed for this step.
(4) 2-Polyprenylphenol <=> 2-Polyprenyl-6-hydroxyphenol. Reaction R08768. No gene is listed for this step.
(5) 2-Polyprenyl-6-hydroxyphenol <=> 2-Polyprenyl-6-methoxyphenol. 2-Polyprenyl-6-hydroxyphenol + S-Adenosyl-L-methionine <=> 2-Polyprenyl-6-methoxyphenol + S-Adenosyl-L-homocysteine (R08769, EC 2.1.1.222). Catalysed by 2-polyprenyl-6-hydroxyphenyl methylase / 3-demethylubiquinone-9 3-methyltransferase: Q5W_06500.
(6) 2-Polyprenyl-6-methoxyphenol <=> 2-Methoxy-6-all-trans-polyprenyl-1,4-benzoquinol. Reaction R12658. No gene is listed for this step.
(7) 2-Methoxy-6-all-trans-polyprenyl-1,4-benzoquinol <=> 5-Methoxy-2-methyl-3-(all-trans-polyprenyl)benzene-1,4-diol. S-Adenosyl-L-methionine + 2-Methoxy-6-all-trans-polyprenyl-1,4-benzoquinol <=> S-Adenosyl-L-homocysteine + 5-Methoxy-2-methyl-3-(all-trans-polyprenyl)benzene-1,4-diol (R09737, EC 2.1.1.201). Catalysed by demethylmenaquinone methyltransferase / 2-methoxy-6-polyprenyl-1,4-benzoquinol methylase: Q5W_02570, Q5W_24320.
(8) 5-Methoxy-2-methyl-3-(all-trans-polyprenyl)benzene-1,4-diol <=> 3-Demethylubiquinol. 5-Methoxy-2-methyl-3-(all-trans-polyprenyl)benzene-1,4-diol + Reduced acceptor + Oxygen <=> 3-Demethylubiquinol + Acceptor + H2O (R12067, EC 1.14.99.60). Catalysed by 3-demethoxyubiquinol 3-hydroxylase: Q5W_02020.
(9) 3-Demethylubiquinol <=> Ubiquinol. S-Adenosyl-L-methionine + 3-Demethylubiquinol <=> S-Adenosyl-L-homocysteine + Ubiquinol (R12657, EC 2.1.1.64). Catalysed by 2-polyprenyl-6-hydroxyphenyl methylase / 3-demethylubiquinone-9 3-methyltransferase: Q5W_06500.

[PreQ1 biosynthesis, GTP => 7-Aminomethyl-7-deazaguanine (module M00988, partly present)]
(1) GTP <=> Formamidopyrimidine nucleoside triphosphate. Reaction R00428 (Q5W_16550), as in step 1 of module M00126.
(2) Formamidopyrimidine nucleoside triphosphate <=> 2,5-Diaminopyrimidine nucleoside triphosphate. Reaction R05046 (Q5W_16550), as in step 2 of module M00126.
(3) 2,5-Diaminopyrimidine nucleoside triphosphate <=> 2,5-Diamino-6-(5'-triphosphoryl-3',4'-trihydroxy-2'-oxopentyl)-amino-4-oxopyrimidine. Reaction R05048 (Q5W_16550), as in step 3 of module M00126.
(4) 2,5-Diamino-6-(5'-triphosphoryl-3',4'-trihydroxy-2'-oxopentyl)-amino-4-oxopyrimidine <=> 7,8-Dihydroneopterin 3'-triphosphate. Reaction R04639 (Q5W_16550), as in step 4 of module M00126.
(5) 7,8-Dihydroneopterin 3'-triphosphate <=> 6-Carboxy-5,6,7,8-tetrahydropterin. Reaction R09959. No gene is listed for this step.
(6) 6-Carboxy-5,6,7,8-tetrahydropterin <=> 7-Carboxy-7-carbaguanine. Reaction R10002. No gene is listed for this step.
(7) 7-Carboxy-7-carbaguanine <=> 7-Cyano-7-carbaguanine. 2 ATP + Ammonia + 7-Carboxy-7-carbaguanine <=> 2 AMP + 2 Diphosphate + 7-Cyano-7-carbaguanine (R09978, EC 6.3.4.20). Catalysed by 7-cyano-7-deazaguanine synthase: Q5W_01900.
(8) 7-Cyano-7-carbaguanine <=> 7-Aminomethyl-7-carbaguanine. 7-Aminomethyl-7-carbaguanine + 2 NADP+ <=> 7-Cyano-7-carbaguanine + 2 NADPH + 2 H+ (R07605, EC 1.7.1.13). Catalysed by 7-cyano-7-deazaguanine reductase: Q5W_15770.

[Pyridoxal phosphate biosynthesis, erythrose-4P => pyridoxal-P (module M00124, partly present)]
(1) D-Erythrose 4-phosphate <=> 4-Phospho-D-erythronate. Reaction R01825. No gene is listed for this step.
(2) 4-Phospho-D-erythronate <=> 2-Oxo-3-hydroxy-4-phosphobutanoate. Reaction R04210. No gene is listed for this step.
(3) 2-Oxo-3-hydroxy-4-phosphobutanoate <=> O-Phospho-4-hydroxy-L-threonine. O-Phospho-4-hydroxy-L-threonine + 2-Oxoglutarate <=> 2-Oxo-3-hydroxy-4-phosphobutanoate + L-Glutamate (R05085, EC 2.6.1.52). Catalysed by phosphoserine aminotransferase: Q5W_06485.
(4) O-Phospho-4-hydroxy-L-threonine <=> 2-Amino-3-oxo-4-phosphonooxybutyrate. O-Phospho-4-hydroxy-L-threonine + NAD+ <=> 2-Amino-3-oxo-4-phosphonooxybutyrate + NADH + H+ (R05681, EC 1.1.1.262). Catalysed by 4-hydroxythreonine-4-phosphate dehydrogenase: Q5W_02355.
(5) 2-Amino-3-oxo-4-phosphonooxybutyrate <=> 3-Amino-2-oxopropyl phosphate. 2-Amino-3-oxo-4-phosphonooxybutyrate <=> 3-Amino-2-oxopropyl phosphate + CO2 (R07406, EC 1.1.1.262). Catalysed by 4-hydroxythreonine-4-phosphate dehydrogenase: Q5W_02355.
(6) 3-Amino-2-oxopropyl phosphate <=> Pyridoxine phosphate. 3-Amino-2-oxopropyl phosphate + 1-Deoxy-D-xylulose 5-phosphate <=> Pyridoxine phosphate + Orthophosphate + 2 H2O (R05838, EC 2.6.99.2). Catalysed by pyridoxine 5-phosphate synthase: Q5W_14810.
(7) Pyridoxine phosphate <=> Pyridoxal phosphate. Pyridoxine phosphate + Oxygen <=> Hydrogen peroxide + Pyridoxal phosphate (R00278, EC 1.4.3.5). Catalysed by pyridoxamine 5'-phosphate oxidase: Q5W_14415.

[Thiamine biosynthesis, prokaryotes, AIR (+ DXP/glycine) => TMP/TPP (module M00895, partly present)]
(1) Sulfur-carrier protein <=> Adenylyl-[sulfur-carrier protein]. Reaction R07459. No gene is listed for this step.
(2) Adenylyl-[sulfur-carrier protein] <=> Thiocarboxy-[sulfur-carrier protein]. Reaction R07461. No gene is listed for this step.
(3) New starting compound: Glycine <=> Iminoglycine. Glycine + Oxygen <=> Iminoglycine + Hydrogen peroxide (R07463, EC 1.4.3.19). Catalysed by glycine oxidase: Q5W_03425.
(4) 1-Deoxy-D-xylulose 5-phosphate + Iminoglycine + Thiocarboxy-[sulfur-carrier protein] <=> 2-[(2R,5Z)-2-Carboxy-4-methylthiazol-5(2H)-ylidene]ethyl phosphate. 1-Deoxy-D-xylulose 5-phosphate + Iminoglycine + Thiocarboxy-[sulfur-carrier protein] <=> 2-[(2R,5Z)-2-Carboxy-4-methylthiazol-5(2H)-ylidene]ethyl phosphate + Sulfur-carrier protein + 2 H2O (R10247, EC 2.8.1.10). Catalysed by thiazole synthase: Q5W_03415.
(5) 2-[(2R,5Z)-2-Carboxy-4-methylthiazol-5(2H)-ylidene]ethyl phosphate <=> 2-(2-Carboxy-4-methylthiazol-5-yl)ethyl phosphate. Reaction R09977. No gene is listed for this step.
(6) New starting compound: Aminoimidazole ribotide <=> 4-Amino-2-methyl-5-(phosphooxymethyl)pyrimidine. Aminoimidazole ribotide + S-Adenosyl-L-methionine <=> 4-Amino-2-methyl-5-(phosphooxymethyl)pyrimidine + 5'-Deoxyadenosine + L-Methionine + Formate + CO (R03472, EC 4.1.99.17). Catalysed by phosphomethylpyrimidine synthase: Q5W_03430.
(7) 4-Amino-2-methyl-5-(phosphooxymethyl)pyrimidine <=> 4-Amino-5-hydroxymethyl-2-methylpyrimidine diphosphate. ATP + 4-Amino-2-methyl-5-(phosphooxymethyl)pyrimidine <=> ADP + 4-Amino-5-hydroxymethyl-2-methylpyrimidine diphosphate (R04509, EC 2.7.4.7). Catalysed by hydroxymethylpyrimidine/phosphomethylpyrimidine kinase: Q5W_16105, Q5W_17750.
(8) 4-Amino-5-hydroxymethyl-2-methylpyrimidine diphosphate + 2-(2-Carboxy-4-methylthiazol-5-yl)ethyl phosphate <=> Thiamin monophosphate. Reaction R10712. No gene is listed for this step.
(9) Thiamin monophosphate <=> Thiamin diphosphate. ATP + Thiamin monophosphate <=> ADP + Thiamin diphosphate (R00617, EC 2.7.4.16). Catalysed by thiamine-monophosphate kinase: Q5W_21055.

[Methylcitrate cycle (module M00982, partly present)]
(1) Oxaloacetate + Propanoyl-CoA <=> 2-Methylcitrate. Reaction R00931. No gene is listed for this step.
(2) 2-Methylcitrate <=> 2-Methyl-trans-aconitate. Reaction R11263. No gene is listed for this step.
(3) 2-Methyl-trans-aconitate <=> (Z)-But-2-ene-1,2,3-tricarboxylate. Reaction R11264. No gene is listed for this step.
(4) (Z)-But-2-ene-1,2,3-tricarboxylate <=> (2S,3R)-3-Hydroxybutane-1,2,3-tricarboxylate. (2S,3R)-3-Hydroxybutane-1,2,3-tricarboxylate <=> (Z)-But-2-ene-1,2,3-tricarboxylate + H2O (R04425, EC 4.2.1.99). Catalysed by aconitate hydratase 2 / 2-methylisocitrate dehydratase: Q5W_14935; aconitate hydratase A / 2-methylisocitrate dehydratase: Q5W_14550.
(5) (2S,3R)-3-Hydroxybutane-1,2,3-tricarboxylate <=> Succinate. (2S,3R)-3-Hydroxybutane-1,2,3-tricarboxylate <=> Pyruvate + Succinate (R00409, EC 4.1.3.30). Catalysed by isocitrate/methylisocitrate lyase: Q5W_12220.
(6) Succinate <=> Fumarate. Reaction R02164 (Q5W_14900, Q5W_14895, Q5W_14910, Q5W_14905), as in step 8 of module M00009.
(7) Fumarate <=> (S)-Malate. Reaction R01082 (Q5W_09200, Q5W_07565), as in step 9 of module M00009.
(8) (S)-Malate <=> Oxaloacetate. Reaction R00342 (Q5W_14920), as in step 10 of module M00009.

[Pyrimidine degradation, uracil => beta-alanine, thymine => 3-aminoisobutanoate (module M00046, partly present)]
(1) Uracil <=> 5,6-Dihydrouracil. Reaction R00978 or R00977. No gene is listed for this step.
(2) 5,6-Dihydrouracil <=> 3-Ureidopropionate. 5,6-Dihydrouracil + H2O <=> 3-Ureidopropionate (R02269, EC 3.5.2.2). Catalysed by dihydropyrimidinase: Q5W_22880.
(3) 3-Ureidopropionate <=> beta-Alanine. 3-Ureidopropionate + H2O <=> beta-Alanine + CO2 + Ammonia (R00905, EC 3.5.1.6). Catalysed by beta-ureidopropionase / N-carbamoyl-L-amino-acid hydrolase: Q5W_15085.
(4) New starting compound: Thymine <=> (R)-5,6-Dihydrothymine. Reaction R01415 or R11026. No gene is listed for this step.
(5) (R)-5,6-Dihydrothymine <=> (R)-3-Ureidoisobutyrate. (R)-5,6-Dihydrothymine + H2O <=> (R)-3-Ureidoisobutyrate (R03055, EC 3.5.2.2). Catalysed by dihydropyrimidinase: Q5W_22880.
(6) (R)-3-Ureidoisobutyrate <=> (R)-3-Amino-2-methylpropanoate. (R)-3-Ureidoisobutyrate + H2O <=> (R)-3-Amino-2-methylpropanoate + CO2 + Ammonia (R04666, EC 3.5.1.6). Catalysed by beta-ureidopropionase / N-carbamoyl-L-amino-acid hydrolase: Q5W_15085.

[Tyrosine degradation, tyrosine => homogentisate (module M00044, partly present)]
(1) L-Tyrosine <=> 3-(4-Hydroxyphenyl)pyruvate. Reaction R00734 (Q5W_02285, Q5W_08820, Q5W_16050, Q5W_10540), as in step 3 of module M00025.
(2) 3-(4-Hydroxyphenyl)pyruvate <=> Homogentisate. 3-(4-Hydroxyphenyl)pyruvate + Oxygen <=> Homogentisate + CO2 (R02521, EC 1.13.11.27). Catalysed by 4-hydroxyphenylpyruvate dioxygenase: Q5W_01300.
(3) Homogentisate <=> 4-Maleylacetoacetate. Reaction R02519. No gene is listed for this step.
(4) 4-Maleylacetoacetate <=> 4-Fumarylacetoacetate (R03181, EC 5.2.1.2). Catalysed by maleylacetoacetate isomerase: Q5W_13280.
(5) 4-Fumarylacetoacetate <=> Acetoacetate + Fumarate. Acetoacetate + Fumarate <=> 4-Fumarylacetoacetate + H2O (R01364, EC 3.7.1.2). Catalysed by fumarylacetoacetate (FAA) hydrolase: Q5W_18760.

[UDP-ManNAc3NAcA biosynthesis, UDP-GlcNAc => UDP-ManNAc3NAcA (module M01035, partly present)]
(1) UDP-N-acetyl-alpha-D-glucosamine <=> UDP-N-acetyl-2-amino-2-deoxy-D-glucuronate. UDP-N-acetyl-alpha-D-glucosamine + 2 NAD+ + H2O <=> UDP-N-acetyl-2-amino-2-deoxy-D-glucuronate + 2 NADH + 2 H+ (R00421, EC 1.1.1.136). Catalysed by UDP-N-acetyl-D-glucosamine/UDP-N-acetyl-D-galactosamine dehydrogenase: Q5W_21465.
